One subsystem of SRR9220076.asm1 (Gibbons-Lab/2021_microbiome_course_data), a genome-scale metabolic model of an organism or community that the file does not name: 8 reactions and 11 genes.
The model file names no subsystems; reactions are grouped by the subsystem or pathway that their identifiers have in BiGG, VMH, KEGG or MetaCyc, so a group may be only a fragment of its pathway.

reaction | equation | compartment | EC | gene rule | PMID
Acyl-CoA dehydrogenase (butanoyl-CoA) | Crotonoyl-CoA + H+ + NADH → Butanoyl-CoA + NAD+ | cytosol | 1.3.1.44, 1.3.1.9, 1.3.99.2 | k141_7_99 | -
Acyl-CoA dehydrogenase (hexanoyl-CoA) | H+ + Trans-Hex-2-enoyl-CoA + NADH ⇌ Hexanoyl-CoA (n-C6:0CoA) + NAD+ | cytosol | 1.3.1.44 | k141_147_52 or k141_7_99 | -
Acyl-CoA dehydrogenase (octanoyl-CoA) | NAD+ + Octanoyl-CoA (n-C8:0CoA) ⇌ H+ + NADH + Trans-Oct-2-enoyl-CoA | cytosol | 1.3.99.3 | k141_147_52 or k141_7_99 | -
Fatty acid  CoA ligase  tetradecanoate | ATP + CoA + Tetradecanoate (n-C14:0) → AMP + Diphosphate + Tetradecanoyl-CoA (n-C14:0CoA) | cytosol | - | k141_143_30 or k141_151_25 or k141_152_9 or k141_275_7 or k141_33_20 | -
Acyl-CoA dehydrogenase (tetradecanoyl-CoA) | NAD+ + Tetradecanoyl-CoA (n-C14:0CoA) ⇌ H+ + NADH + Trans-Tetradec-2-enoyl-CoA | cytosol | 1.3.99.3 | k141_147_52 or k141_7_99 | -
3 hydroxyacyl CoA dehydratase  3 hydroxybutanoyl CoA | (S)-3-Hydroxybutanoyl-CoA ⇌ (R)-3-Hydroxybutyryl-CoA | cytosol | - | k141_193_1 or k141_33_36 | -
R hydroxy acyl CoA thioesterase  C40 | (R)-3-Hydroxybutyryl-CoA + H2O → (R)-3-Hydroxybutanoate + CoA + H+ | cytosol | - | k141_30_79 | -
HBCH | (S)-3-Hydroxybutanoyl-CoA + 4 H+ → Crotonyl-CoA + H2O | cytosol | - | k141_7_102 | -

Genes: k141_7_99, k141_147_52, k141_143_30, k141_151_25, k141_152_9, k141_275_7, k141_33_20, k141_193_1, k141_33_36, k141_7_102, k141_30_79

Subsystem: Fatty Acid Degradation